One subsystem of AGORA2 Streptococcus pneumoniae GA47439, a genome-scale metabolic model of Streptococcus pneumoniae GA47439, version 2.01: 20 reactions and 22 genes.

1. Methyltransferase, EC 2.1.1.-
   5 Methyltetrahydropteroyltri L glutamate + S-Adenosyl-L-homocysteine + H+ <-> S-Adenosyl-L-methionine + Tetrahydropteroyltri L glutamate  (cytosol)
   Genes: SPAR119_RS05615

2. S-adenosylhomocysteine nucleosidase reversible, EC 3.2.2.9
   S-Adenosyl-L-homocysteine + H2O <-> Adenine + S-Ribosyl-L-homocysteine  (cytosol)
   Genes: SPAR119_RS07465 and SPAR119_RS07465

3. S-ribosylhomocysteine cleavage enzyme, EC 4.4.1.21
   S-Ribosyl-L-homocysteine -> 4,5-dihydroxy-2,3-pentanedione + L-homocysteine  (cytosol)
   Genes: SPAR119_RS04635

4. O-Acetyl-L-homoserine acetate-lyase, EC 2.5.1.49
   O-Acetyl-L-homoserine + Reduced thioredoxin + thiosulfate(2-) <-> Acetate + H+ + L-homocysteine + Sulfite + Oxidized thioredoxin  (cytosol)
   Genes: SPAR119_RS14165 or SPAR119_RS08440

5. cysteine synthase (Thiosulfate), EC 2.5.1.47
   O-Acetyl-L-serine + Reduced thioredoxin + thiosulfate(2-) <-> Acetate + L-cysteine + H+ + Sulfite + Oxidized thioredoxin  (cytosol)
   Genes: SPAR119_RS13170

6. Cysteine Desulfhydrase, EC 4.4.1.1
   L-cysteine + H2O -> Hydrogen sulfide + Ammonium + Pyruvate  (cytosol)
   Genes: SPAR119_RS06000

7. O-acetylhomoserine (thiol)-lyase, EC 2.5.1.49
   O-Acetyl-L-homoserine + Hydrogen sulfide -> Acetate + H+ + L-homocysteine  (cytosol)
   Genes: 760860.3.1114.peg or 760860.3.1115.peg

8. Cystathionine Beta-Synthase, EC 4.2.1.22
   L-homocysteine + L-serine -> L-cystathionine + H2O  (cytosol)
   Genes: 760860.3.2051_5.peg

9. cystathionine b-lyase, EC 4.4.1.8
   L-cystathionine + H2O -> L-homocysteine + Ammonium + Pyruvate  (cytosol)
   Genes: 760860.3.612_18.peg

10. 5 methyltetrahydropteroyltriglutamate homocysteine S methyltransferase, EC 2.1.1.14
   5 Methyltetrahydropteroyltri L glutamate + L-homocysteine -> L-methionine + Tetrahydropteroyltri L glutamate  (cytosol)
   Genes: 760860.3.528_18.peg

11. Methionine Adenosyltransferase, EC 2.5.1.6
   ATP + H2O + L-methionine -> S-Adenosyl-L-methionine + phosphate + Diphosphate  (cytosol)
   Genes: SPAR119_RS06365

12. L-methionine-S-oxide reductase, reversible, EC 1.8.4.13, 1.8.4.14
   L-Methionine Sulfoxide + Reduced thioredoxin <-> H2O + L-methionine + Oxidized thioredoxin  (cytosol)
   Genes: SPAR119_RS09025 or SPAR119_RS05930

13. O-succinylhomoserine lyase reversible, EC 4.2.99.9
   L-cysteine + O-Succinyl-L-homoserine <-> L-cystathionine + H+ + Succinate  (cytosol)
   Genes: SPAR119_RS09780

14. cysteine synthase, EC 2.5.1.47
   O-Acetyl-L-serine + Hydrogen sulfide -> Acetate + L-cysteine + H+  (cytosol)
   Genes: 760860.3.2051_5.peg

15. O-Acetyl-L-homoserine succinate-lyase (adding cysteine), EC 2.5.1.48
   O-Acetyl-L-homoserine + L-cysteine -> Acetate + L-cystathionine + H+  (cytosol)
   Genes: 760860.3.1393.peg

16. O-succinylhomoserine lyase (H2S), irreversible, EC 4.2.99.9
   Hydrogen sulfide + O-Succinyl-L-homoserine -> H+ + L-homocysteine + Succinate  (cytosol)
   Genes: SPAR119_RS14165 or SPAR119_RS08440

17. homoserine O-succinyltransferase, EC 2.3.1.46
   L-homoserine + Succinyl-CoA -> CoA + O-Succinyl-L-homoserine  (cytosol)
   Genes: 760860.3.1444.peg

18. O-succinylhomoserine lyase (elimination)
   H2O + O-Succinyl-L-homoserine -> 2-Oxobutanoate + H+ + Ammonium + Succinate  (cytosol)
   Genes: SPAR119_RS09780

19. Serine acetyltransferase (EC 2.3.1.30)
   Acetyl-CoA + L-serine -> O-Acetyl-L-serine + CoA  (cytosol)
   Genes: 760860.3.1932_3.peg or 760860.3.531_1.peg

20. L-Serine Ammonia-Lyase Ec:4.3.1.17
   L-serine -> Ammonium + Pyruvate  (cytosol)
   Genes: SPAR119_RS03570 and SPAR119_RS03575

Subsystem: Methionine and cysteine metabolism